SRR9219868.asm1 (Gibbons-Lab/2021_microbiome_course_data): Carbohydrate Metabolism
Organism: an organism or community that the file does not name
10 reactions and 8 genes.
The model file names no subsystems; reactions are grouped by the subsystem or pathway that their identifiers have in BiGG, VMH, KEGG or MetaCyc, so a group may be only a fragment of its pathway.

- H2O + Lactose-6-phosphate ⇌ D-Galactose 6-phosphate + Beta-D-Glucose in the cytosol. 6-phospho-beta-galactosidase, encoded by k141_60_55.
- ATP + Beta-D-Glucose → ADP + Beta D glucose 6 phosphate + H+ in the cytosol. ATP D-glucose 6-phosphotransferase, encoded by k141_280_30.
- Arbutin 6-phosphate + H2O → Beta D glucose 6 phosphate + Hydroquinone in the cytosol. Arbutin 6-phosphate glucohydrolase, encoded by k141_101_24.
- Acetate + ATP → Acetyl adenylate + Diphosphate in the cytosol. Acetate CoA ligase AMP-forming, encoded by k141_86_112.
- Acetyl adenylate + CoA ⇌ Acetyl-CoA + AMP in the cytosol. Acetyl adenylate CoA ligase AMP-forming, encoded by k141_86_112.
- ATP + D-Glucose → ADP + D-Glucose 6-phosphate + H+ in the cytosol. Hexokinase (D-glucose:ATP), encoded by k141_280_30.
- ATP + D-Fructose → ADP + D-Fructose 6-phosphate + H+ in the cytosol. Hexokinase (D-fructose:ATP), encoded by k141_16_24.
- ATP + Deamino-NAD+ + Ammonium → AMP + NAD+ + Diphosphate + H+ in the cytosol. NAD synthase (nh3), encoded by k141_86_48.
- ATP + D-Ribose → ADP + Alpha-D-Ribose 5-phosphate + H+ in the cytosol. Ribokinase reversible, encoded by k141_99_6.
- ATP + D-Tagatose 6-phosphate → ADP + D-Tagatose 1,6-biphosphate + H+ in the cytosol. Tagatose-6-phosphate kinase, encoded by k141_16_22.

Genes: k141_60_55, k141_86_112, k141_101_24, k141_280_30, k141_16_24, k141_86_48, k141_99_6, k141_16_22